Purine catabolism in [Eubacterium] siraeum DSM 15702
Subsystem of Eubacterium siraeum DSM 15702 (cgj-tang/MAMBO_MCMC_run), a genome-scale metabolic model of [Eubacterium] siraeum DSM 15702. It holds 5 reactions and 3 genes.
The model file names no subsystems; reactions are grouped by the subsystem or pathway that their identifiers have in BiGG, VMH, KEGG or MetaCyc, so a group may be only a fragment of its pathway.

1. 5aizc decarboxylase (5AIZCDC), EC 4.1.1.21
   5-amino-1-(5-phospho-D-ribosyl)imidazole-4-carboxylate + proton → 5-amino-1-(5-phospho-D-ribosyl)imidazole + carbon dioxide  (cytosol)
   Genes: 0000000.0.peg.2047

2. R06605 (unclear reaction, KEGG) (ALLTNRS)
   5-Hydroxy-2-oxo-4-ureido-2,5-dihydro-1H-imidazole-5-carboxylate + proton → (R)-Allantoin + carbon dioxide  (cytosol)

3. 2-oxo-4-hydroxy-4-carboxy-5-ureidoimidazoline decarboxylase (ALLTNS), EC 4.1.1.97
   5-Hydroxy-2-oxo-4-ureido-2,5-dihydro-1H-imidazole-5-carboxylate + proton → Allantoin + carbon dioxide  (cytosol)

4. RE3352 (RE3352C), EC 1.1.1.184
   5-Hydroxyisourate + Water ⇌ Allantoin + carbon dioxide  (cytosol)

5. Xanthine phosphoribosyltransferase, reversible (XPPTr), EC 2.4.2.22, 2.4.2.8
   Diphosphate + Xanthosine 5'-phosphate ⇌ 5-Phospho-alpha-D-ribose 1-diphosphate + Xanthine  (cytosol)
   Genes: 0000000.0.peg.204 or 0000000.0.peg.2187